Pathway: Fatty acid metabolism - Pseudodesulfovibrio methanolicus
KEGG pathway pmen01212
Organism: Pseudodesulfovibrio methanolicus (Prokaryotes > Bacteria > Thermodesulfobacteriota > Pseudodesulfovibrio)
The steps and any description are KEGG's general ones. This genome's genes are matched to them by orthology.
Only part of this genome's gene assignments is listed here.
Class: Pathway map

Fatty acid biosynthesis, elongation (module M00083, complete in this genome)
1) Acetyl-[acyl-carrier protein] + Malonyl-[acyl-carrier protein] => Acetoacetyl-[acp]. Acetyl-[acyl-carrier protein] + Malonyl-[acyl-carrier protein] <=> Acetoacetyl-[acp] + CO2 + Acyl-carrier protein (R04355, EC 2.3.1.179). Catalysed by 3-oxoacyl-[acyl-carrier-protein] synthase II: fabF (V8V93_18900).
2) Acetoacetyl-[acp] => (3R)-3-Hydroxybutanoyl-[acyl-carrier protein]. (3R)-3-Hydroxybutanoyl-[acyl-carrier protein] + NADP+ <=> Acetoacetyl-[acp] + NADPH + H+ (R04533, EC 1.1.1.100). Catalysed by 3-oxoacyl-[acyl-carrier protein] reductase: V8V93_13350, fabG (V8V93_18860).
3) (3R)-3-Hydroxybutanoyl-[acyl-carrier protein] => But-2-enoyl-[acyl-carrier protein]. (3R)-3-Hydroxybutanoyl-[acyl-carrier protein] <=> But-2-enoyl-[acyl-carrier protein] + H2O (R04428, EC 4.2.1.59). Catalysed by 3-hydroxyacyl-[acyl-carrier-protein] dehydratase: fabZ (V8V93_12955).
4) But-2-enoyl-[acyl-carrier protein] => Butyryl-[acp]. Reaction R04429 or R04430.
5) Butyryl-[acp] + Malonyl-[acyl-carrier protein] => 3-Oxohexanoyl-[acp]. Butyryl-[acp] + Malonyl-[acyl-carrier protein] <=> 3-Oxohexanoyl-[acp] + CO2 + Acyl-carrier protein (R04952, EC 2.3.1.179). Catalysed by 3-oxoacyl-[acyl-carrier-protein] synthase II: fabF.
6) 3-Oxohexanoyl-[acp] => (3R)-3-Hydroxyhexanoyl-[acyl-carrier protein]. (3R)-3-Hydroxyhexanoyl-[acyl-carrier protein] + NADP+ <=> 3-Oxohexanoyl-[acp] + NADPH + H+ (R04953, EC 1.1.1.100). Catalysed by 3-oxoacyl-[acyl-carrier protein] reductase: V8V93_13350, fabG.
7) (3R)-3-Hydroxyhexanoyl-[acyl-carrier protein] => trans-Hex-2-enoyl-[acp]. (3R)-3-Hydroxyhexanoyl-[acyl-carrier protein] <=> trans-Hex-2-enoyl-[acp] + H2O (R04954, EC 4.2.1.59). Catalysed by 3-hydroxyacyl-[acyl-carrier-protein] dehydratase: fabZ.
8) trans-Hex-2-enoyl-[acp] => Hexanoyl-[acp]. Reaction R04955 or R04956.
9) Hexanoyl-[acp] + Malonyl-[acyl-carrier protein] => 3-Oxooctanoyl-[acp]. Hexanoyl-[acp] + Malonyl-[acyl-carrier protein] <=> 3-Oxooctanoyl-[acp] + CO2 + Acyl-carrier protein (R04957, EC 2.3.1.179). Catalysed by 3-oxoacyl-[acyl-carrier-protein] synthase II: fabF.
10) 3-Oxooctanoyl-[acp] => (3R)-3-Hydroxyoctanoyl-[acyl-carrier protein]. (3R)-3-Hydroxyoctanoyl-[acyl-carrier protein] + NADP+ <=> 3-Oxooctanoyl-[acp] + NADPH + H+ (R04536, EC 1.1.1.100). Catalysed by 3-oxoacyl-[acyl-carrier protein] reductase: V8V93_13350, fabG.
11) (3R)-3-Hydroxyoctanoyl-[acyl-carrier protein] => trans-Oct-2-enoyl-[acp]. (3R)-3-Hydroxyoctanoyl-[acyl-carrier protein] <=> trans-Oct-2-enoyl-[acp] + H2O (R04537, EC 4.2.1.59). Catalysed by 3-hydroxyacyl-[acyl-carrier-protein] dehydratase: fabZ.
12) trans-Oct-2-enoyl-[acp] => Octanoyl-[acp]. Reaction R04958 or R04959.
13) Octanoyl-[acp] + Malonyl-[acyl-carrier protein] => 3-Oxodecanoyl-[acp]. Octanoyl-[acp] + Malonyl-[acyl-carrier protein] <=> 3-Oxodecanoyl-[acp] + CO2 + Acyl-carrier protein (R04960, EC 2.3.1.179). Catalysed by 3-oxoacyl-[acyl-carrier-protein] synthase II: fabF.
14) 3-Oxodecanoyl-[acp] => (3R)-3-Hydroxydecanoyl-[acyl-carrier protein]. (3R)-3-Hydroxydecanoyl-[acyl-carrier protein] + NADP+ <=> 3-Oxodecanoyl-[acp] + NADPH (R04534, EC 1.1.1.100). Catalysed by 3-oxoacyl-[acyl-carrier protein] reductase: V8V93_13350, fabG.
15) (3R)-3-Hydroxydecanoyl-[acyl-carrier protein] => trans-Dec-2-enoyl-[acp]. (3R)-3-Hydroxydecanoyl-[acyl-carrier protein] <=> trans-Dec-2-enoyl-[acp] + H2O (R04535, EC 4.2.1.59). Catalysed by 3-hydroxyacyl-[acyl-carrier-protein] dehydratase: fabZ.
16) trans-Dec-2-enoyl-[acp] => Decanoyl-[acp]. Reaction R04961 or R04962.
17) Decanoyl-[acp] + Malonyl-[acyl-carrier protein] => 3-Oxododecanoyl-[acp]. Decanoyl-[acp] + Malonyl-[acyl-carrier protein] <=> 3-Oxododecanoyl-[acp] + CO2 + Acyl-carrier protein (R04963, EC 2.3.1.179). Catalysed by 3-oxoacyl-[acyl-carrier-protein] synthase II: fabF.
18) 3-Oxododecanoyl-[acp] => (3R)-3-Hydroxydodecanoyl-[acyl-carrier protein]. (3R)-3-Hydroxydodecanoyl-[acyl-carrier protein] + NADP+ <=> 3-Oxododecanoyl-[acp] + NADPH + H+ (R04964, EC 1.1.1.100). Catalysed by 3-oxoacyl-[acyl-carrier protein] reductase: V8V93_13350, fabG.
19) (3R)-3-Hydroxydodecanoyl-[acyl-carrier protein] => trans-Dodec-2-enoyl-[acp]. (3R)-3-Hydroxydodecanoyl-[acyl-carrier protein] <=> trans-Dodec-2-enoyl-[acp] + H2O (R04965, EC 4.2.1.59). Catalysed by 3-hydroxyacyl-[acyl-carrier-protein] dehydratase: fabZ.
20) trans-Dodec-2-enoyl-[acp] => Dodecanoyl-[acyl-carrier protein]. Reaction R04724 or R04725.
21) Dodecanoyl-[acyl-carrier protein] + Malonyl-[acyl-carrier protein] => 3-Oxotetradecanoyl-[acp]. Dodecanoyl-[acyl-carrier protein] + Malonyl-[acyl-carrier protein] <=> 3-Oxotetradecanoyl-[acp] + CO2 + Acyl-carrier protein (R04726, EC 2.3.1.179). Catalysed by 3-oxoacyl-[acyl-carrier-protein] synthase II: fabF.
22) 3-Oxotetradecanoyl-[acp] => (3R)-3-Hydroxytetradecanoyl-[acyl-carrier protein]. (3R)-3-Hydroxytetradecanoyl-[acyl-carrier protein] + NADP+ <=> 3-Oxotetradecanoyl-[acp] + NADPH + H+ (R04566, EC 1.1.1.100). Catalysed by 3-oxoacyl-[acyl-carrier protein] reductase: V8V93_13350, fabG.
23) (3R)-3-Hydroxytetradecanoyl-[acyl-carrier protein] => trans-Tetradec-2-enoyl-[acp]. (3R)-3-Hydroxytetradecanoyl-[acyl-carrier protein] <=> trans-Tetradec-2-enoyl-[acp] + H2O (R04568, EC 4.2.1.59). Catalysed by 3-hydroxyacyl-[acyl-carrier-protein] dehydratase: fabZ.
24) trans-Tetradec-2-enoyl-[acp] => Tetradecanoyl-[acp]. Reaction R04966 or R04967.
25) Tetradecanoyl-[acp] + Malonyl-[acyl-carrier protein] => 3-Oxohexadecanoyl-[acp]. Tetradecanoyl-[acp] + Malonyl-[acyl-carrier protein] <=> 3-Oxohexadecanoyl-[acp] + CO2 + Acyl-carrier protein (R04968, EC 2.3.1.179). Catalysed by 3-oxoacyl-[acyl-carrier-protein] synthase II: fabF.
26) 3-Oxohexadecanoyl-[acp] => (3R)-3-Hydroxypalmitoyl-[acyl-carrier protein]. (3R)-3-Hydroxypalmitoyl-[acyl-carrier protein] + NADP+ <=> 3-Oxohexadecanoyl-[acp] + NADPH + H+ (R04543, EC 1.1.1.100). Catalysed by 3-oxoacyl-[acyl-carrier protein] reductase: V8V93_13350, fabG.
27) (3R)-3-Hydroxypalmitoyl-[acyl-carrier protein] => trans-Hexadec-2-enoyl-[acp]. (3R)-3-Hydroxypalmitoyl-[acyl-carrier protein] <=> trans-Hexadec-2-enoyl-[acp] + H2O (R04544, EC 4.2.1.59). Catalysed by 3-hydroxyacyl-[acyl-carrier-protein] dehydratase: fabZ.
28) trans-Hexadec-2-enoyl-[acp] => Hexadecanoyl-[acp]. Reaction R04969 or R04970.

Further reactions
- Hexadecanoyl-[acp] => 3-Oxostearoyl-[acp]. Hexadecanoyl-[acp] + Malonyl-[acyl-carrier protein] <=> 3-Oxostearoyl-[acp] + Acyl-carrier protein + CO2 (R07762, EC 2.3.1.179). Catalysed by 3-oxoacyl-[acyl-carrier-protein] synthase II: fabF.
- 3-Oxostearoyl-[acp] => (3R)-3-Hydroxyoctadecanoyl-[acyl-carrier protein]. 3-Oxostearoyl-[acp] + NADPH + H+ <=> (3R)-3-Hydroxyoctadecanoyl-[acyl-carrier protein] + NADP+ (R07763, EC 1.1.1.100). Catalysed by 3-oxoacyl-[acyl-carrier protein] reductase: V8V93_13350, fabG.
- (3R)-3-Hydroxyoctadecanoyl-[acyl-carrier protein] => (2E)-Octadecenoyl-[acp]. (3R)-3-Hydroxyoctadecanoyl-[acyl-carrier protein] <=> (2E)-Octadecenoyl-[acp] + H2O (R07764, EC 2.3.1.-, 4.2.1.-). Catalysed by 3-hydroxyacyl-[acyl-carrier-protein] dehydratase: fabZ.

Modules complete in this genome
- Fatty acid biosynthesis, elongation (M00083)
